One subsystem of Path2Models BMID000000140645, a genome-scale metabolic model of Bacillus pumilus (strain SAFR-032): 2 reactions and 1 gene.
The model assigns no subsystems; reactions are grouped by the KEGG pathway of their KEGG reaction, so a group may be only a fragment of its pathway. Arrows are two-way because the pipeline did not curate directions.

reaction | equation | compartment | EC | gene rule | PMID
4-carboxymethylenebut-2-en-4-olide lactonohydrolase | H2O + trans-dienelactone <=> H(+) + maleylacetate | intracellular | 3.1.1.45 | MetaCyc_GH6N_358_MONOMER | -
4-Carboxymethylenebut-2-en-4-olide lactonohydrolase | H2O + 4-carboxylatomethylenebut-2-en-4-olide <=> H(+) + maleylacetate | intracellular | 3.1.1.45 | MetaCyc_GH6N_358_MONOMER | -

Subsystem: Chlorocyclohexane and chlorobenzene degradation